histamine degradation in an organism or community that the file does not name
Subsystem of agita_genomic (mishakula-group/Dechloromonas_agitata_GSM), a genome-scale metabolic model of an organism or community that the file does not name. It holds 23 reactions and 3 genes.

reaction | equation | compartment | EC | gene rule | PMID
2,5-dioxopentanoate:NADP+ 5-oxidoreductase | H2O-c0 + NADP-c0 + 2,5-Dioxopentanoate <=> 2 H+-c0 + 2-Oxoglutarate-c0 + NADPH-c0 | cytosol | 1.2.1.26 | NZ_KI912532_1_1338042_1336603 or NZ_KI912532_1_1972421_1970919 | -
3-aminopropanal:NAD+ oxidoreductase | 2 H+-c0 + NADH-c0 + beta-Alanine-c0 <=> H2O-c0 + NAD-c0 + 3-Aminopropanal-c0 | cytosol | 1.2.1.5 | NZ_KI912532_1_1338042_1336603 or NZ_KI912532_1_1972421_1970919 | -
Acetaldehyde:NAD+ oxidoreductase | H2O-c0 + NAD-c0 + Acetaldehyde-c0 => 2 H+-c0 + NADH-c0 + Acetate-c0 | cytosol | 1.2.1.5 | NZ_KI912532_1_1338042_1336603 or NZ_KI912532_1_1972421_1970919 | -
2-Propyn-1-al:NAD+ oxidoreductase | H2O-c0 + NAD-c0 + 2-Propyn-1-al <=> 2 H+-c0 + NADH-c0 + Propynoate | cytosol | 1.2.1.3, 1.1.1.70 | NZ_KI912532_1_1338042_1336603 or NZ_KI912532_1_1972421_1970919 | -
4-Trimethylammoniobutanal:NAD+ 1-oxidoreductase | H2O-c0 + NAD-c0 + 4-Trimethylammoniobutanal <=> 2 H+-c0 + NADH-c0 + gamma-butyrobetaine-c0 | cytosol | 1.2.1.47 | NZ_KI912532_1_1338042_1336603 or NZ_KI912532_1_1972421_1970919 | -
3,4-Dihydroxyphenylacetaldehyde:NAD+ oxidoreductase | H2O-c0 + NAD-c0 + Protocatechuatealdehyde-c0 <=> 2 H+-c0 + NADH-c0 + Homoprotocatechuate-c0 | cytosol | 1.2.1.29 | NZ_KI912532_1_1338042_1336603 or NZ_KI912532_1_1972421_1970919 | -
(S)-Methylmalonate semialdehyde:NAD+ oxidoreductase | H2O-c0 + NAD-c0 + 3-Oxo-2-methylpropanoate-c0 <=> 2 H+-c0 + NADH-c0 + Methylmalonate-c0 | cytosol | 1.2.1.3, 1.1.1.70 | NZ_KI912532_1_1338042_1336603 or NZ_KI912532_1_1972421_1970919 | -
Imidazole acetaldehyde:NAD+ oxidoreductase | H2O-c0 + NAD-c0 + Imidazole acetaldehyde-c0 <=> 2 H+-c0 + NADH-c0 + 4-Imidazoleacetate-c0 | cytosol | 1.2.1.3, 1.1.1.70 | NZ_KI912532_1_1338042_1336603 or NZ_KI912532_1_1972421_1970919 | -
3alpha,7alpha-Dihydroxy-5beta-cholestan-26-al:NAD+ oxidoreductase | H2O-c0 + NAD-c0 + 3alpha,7alpha-Dihydroxy-5beta-cholestan-26-al <=> 2 H+-c0 + NADH-c0 + 3alpha,7alpha-Dihydroxy-5beta-cholestanate | cytosol | 1.2.1.3, 1.1.1.70 | NZ_KI912532_1_1338042_1336603 or NZ_KI912532_1_1972421_1970919 | -
3,4-Dihydroxymandelaldehyde:NAD+ oxidoreductase | H2O-c0 + NAD-c0 + 3,4-Dihydroxymandelaldehyde-c0 <=> 2 H+-c0 + NADH-c0 + Dihydroxymandelic acid | cytosol | 1.2.1.5 | NZ_KI912532_1_1338042_1336603 or NZ_KI912532_1_1972421_1970919 | -
3-Methoxy-4-hydroxyphenylglycolaldehyde:NAD+ oxidoreductase | H2O-c0 + NAD-c0 + 3-Methoxy-4-hydroxyphenylglycolaldehyde <=> 2 H+-c0 + NADH-c0 + Vanillylmandelic acid | cytosol | 1.2.1.5 | NZ_KI912532_1_1338042_1336603 or NZ_KI912532_1_1972421_1970919 | -
5-Hydroxyindoleacetaldehyde:NAD+ oxidoreductase | H2O-c0 + NAD-c0 + 5-Hydroxyindoleacetaldehyde-c0 <=> 2 H+-c0 + NADH-c0 + 5-Hydroxyindoleacetate | cytosol | 1.2.1.3, 1.1.1.70 | NZ_KI912532_1_1338042_1336603 or NZ_KI912532_1_1972421_1970919 | -
N4-Acetylaminobutanal:NAD+ oxidoreductase | H2O-c0 + NAD-c0 + N4-Acetylaminobutanal-c0 <=> 2 H+-c0 + NADH-c0 + 4-Acetamidobutanoate-c0 | cytosol | 1.2.1.3, 1.1.1.70 | NZ_KI912532_1_1338042_1336603 or NZ_KI912532_1_1972421_1970919 | -
Chloroacetaldehyde:NAD+ oxidoreductase | H2O-c0 + NAD-c0 + 2-Chloroethanal <=> 2 H+-c0 + NADH-c0 + Chloroacetic acid | cytosol | 1.2.1.3, 1.1.1.70 | NZ_KI912532_1_1338042_1336603 or NZ_KI912532_1_1972421_1970919 | -
Aldehyde:NAD+ oxidoreductase | H2O-c0 + NAD-c0 + Perillaldehyde <=> 2 H+-c0 + NADH-c0 + Perillic acid | cytosol | 1.2.1.3, 1.1.1.70 | NZ_KI912532_1_1338042_1336603 or NZ_KI912532_1_1972421_1970919 | -
1-octanal dehydrogenase (NAD+) | H2O-c0 + NAD-c0 + octanal-c0 <=> 2 H+-c0 + NADH-c0 + octanoate-c0 | cytosol | 1.2.1.3, 1.1.1.70 | NZ_KI912532_1_1338042_1336603 or NZ_KI912532_1_1972421_1970919 | -
fatty aldehyde dehydrogenase | H2O-c0 + NAD-c0 + octanal-c0 <=> 2 H+-c0 + NADH-c0 + octanoate-c0 | cytosol | 1.2.1.3, 1.1.1.70 | NZ_KI912532_1_1338042_1336603 or NZ_KI912532_1_1972421_1970919 | -
3-Butyn-1-al:NAD+ oxidoreductase | H2O-c0 + NAD-c0 + 3-Butyn-1-al <=> 2 H+-c0 + NADH-c0 + 3-Butynoate | cytosol | 1.2.1.3, 1.1.1.70 | NZ_KI912532_1_1338042_1336603 or NZ_KI912532_1_1972421_1970919 | -
D-Glyceraldehyde:NAD+ oxidoreductase | H2O-c0 + NAD-c0 + D-Glyceraldehyde-c0 => 2 H+-c0 + NADH-c0 + Glycerate-c0 | cytosol | 1.2.1.3, 1.1.1.70 | NZ_KI912532_1_1338042_1336603 or NZ_KI912532_1_1972421_1970919 | -
4-Aminobutyraldehyde:NAD+ oxidoreductase | H2O-c0 + NADP-c0 + 4-Aminobutanal-c0 => 2 H+-c0 + NADPH-c0 + GABA-c0 | cytosol | 1.2.1.3, 1.1.1.70 | NZ_KI912532_1_1338042_1336603 or NZ_KI912532_1_1972421_1970919 | -
Tryptamine:oxygen oxidoreductase(deaminating) | H2O-c0 + O2-c0 + Tryptamine-c0 => H2O2-c0 + NH3-c0 + Indoleacetaldehyde-c0 | cytosol | 1.4.3.4, 1.4.3.9 | NZ_KI912532_1_389072_387834 | -
Indole-3-acetaldehyde:NAD+ oxidoreductase | H2O-c0 + NAD-c0 + Indoleacetaldehyde-c0 => 2 H+-c0 + NADH-c0 + Indoleacetate-c0 | cytosol | 1.2.1.3, 1.1.1.70 | NZ_KI912532_1_1338042_1336603 or NZ_KI912532_1_1972421_1970919 | - Closed in the default model.
4-aminobutanal:NAD+ 1-oxidoreductase | H2O-c0 + NAD-c0 + 4-Aminobutanal-c0 => 2 H+-c0 + NADH-c0 + GABA-c0 | cytosol | 1.2.1.3, 1.1.1.70 | NZ_KI912532_1_1338042_1336603 or NZ_KI912532_1_1972421_1970919 | -

Genes: NZ_KI912532_1_1338042_1336603, NZ_KI912532_1_1972421_1970919, NZ_KI912532_1_389072_387834